Path2Models BMID000000141947: Glutathione metabolism
Organism: Nocardiopsis dassonvillei (strain ATCC 23218 / DSM 43111 / IMRU 509 / JCM 7437 / NCTC 10488)
13 reactions and 11 genes.
The model assigns no subsystems; reactions are grouped by the KEGG pathway of their KEGG reaction, so a group may be only a fragment of its pathway. Arrows are two-way because the pipeline did not curate directions.

- CO(2) + D-ribulose 5-phosphate(2-) + NADPH <-> 6-phosphonatooxy-D-gluconate + NADP(+) in the intracellular. 6-phospho-D-gluconate:NADP+ 2-oxidoreductase (decarboxylating) (EC 1.1.1.-, 1.1.1.44), encoded by Ndas_0003.
- H(+) + 6-O-phosphono-D-glucono-1,5-lactone + NADPH <-> NADP(+) + beta-D-glucose 6-phosphate(2-) in the intracellular. D-glucose-6-phosphate:NADP+ 1-oxidoreductase (EC 1.1.1.49), encoded by Ndas_2976 or Ndas_4742.
- CO(2) + 2-oxoglutarate + NADPH <-> NADP(+) + isocitrate(3-) in the intracellular. Isocitrate:NADP+ oxidoreductase (decarboxylating) (EC 1.1.1.42), encoded by Ndas_3960.
- H(+) + 5'-S-methyl-5'-thioadenosine + spermine(4+) <-> spermidine(3+) + S-adenosylmethioninaminium in the intracellular. S-adenosylmethioninamine:spermidine 3-aminopropyltransferase (EC 2.5.1.16, 2.5.1.22), encoded by Ndas_5174.
- H(+) + spermidine(3+) + 5'-S-methyl-5'-thioadenosine <-> putrescine + S-adenosylmethioninaminium in the intracellular. S-adenosylmethioninamine:putrescine 3-aminopropyltransferase (EC 2.5.1.16), encoded by Ndas_5174.
- H(+) + 5'-S-methyl-5'-thioadenosine + aminopropylcadaverine <-> S-adenosylmethioninaminium + cadaverine in the intracellular. S-adenosylmethioninamine:cadaverine 3-aminopropyltransferase (EC 2.5.1.16), encoded by Ndas_5174.
- H2O + R-S-Glutathione <-> H(+) + R-S-Cysteinylglycine + L-glutamate in the intracellular. (5-Glutamyl)-peptide:amino-acid 5-glutamyltransferase (EC 2.3.2.2), encoded by Ndas_0574.
- H2O + R-S-Cysteinylglycine <-> S-alkyl-L-cysteine + glycine in the intracellular. R04951 (EC 3.4.11.1, 3.4.11.2, 3.4.11.23, 3.4.13.-), encoded by Ndas_3413 or Ndas_0945 or Ndas_3894.
- H2O + L-cysteinylglycine <-> glycine + L-cysteine zwitterion in the intracellular. L-cysteinylglycine dipeptidase (EC 3.4.11.1, 3.4.11.2, 3.4.11.23, 3.4.13.-, 3.4.13.18, 3.4.13.3), encoded by Ndas_3413 or Ndas_0945 or Ndas_3894.
- H(+) + L-gamma-glutamyl-L-cysteinate(1-) + ADP + phosphate <-> ATP + L-cysteine zwitterion + L-glutamate in the intracellular. L-glutamate:L-cysteine gamma-ligase (ADP-forming) (EC 6.3.2.2), encoded by Ndas_0637.
- H2O + glutathione <-> L-cysteinylglycine + L-glutamate in the intracellular. glutathione gamma-glutamylaminopeptidase (EC 2.3.2.2, 3.4.11.4, 3.4.19.13), encoded by Ndas_0574.
- H(+) + an L-amino acid + glutathione <-> 5-L-glutamyl amino acid + L-cysteinylglycine in the intracellular. glutathione:L-amino-acid 5-glutamyltransferase (EC 2.3.2.2), encoded by Ndas_0574.
- hydrogen peroxide + 2 glutathione <-> glutathione disulfide(2-) + 2 H2O in the intracellular. glutathione:hydrogen-peroxide oxidoreductase (EC 1.11.1.9), encoded by Ndas_3995.